Porphyrin and chlorophyll metabolism in Lacticaseibacillus rhamnosus
Subsystem of Lactobacillus rhamnosus strain CLS17 (Tjmoutinho/Lactobacillus), a genome-scale metabolic model of Lacticaseibacillus rhamnosus. It holds 14 reactions and 3 genes.
The model file names no subsystems; reactions are grouped by the subsystem or pathway that their identifiers have in BiGG, VMH, KEGG or MetaCyc, so a group may be only a fragment of its pathway.

reaction | equation | compartment | EC | gene rule | PMID
rxn06937_c: L-Glutamate:tRNA(Glu) ligase (AMP-forming) | ATP + L-Glutamate + tRNA-Glu => PPi + AMP + H+ + L-Glutamyl-tRNA-Glu | cytosol | 6.1.1.17, 6.1.1.24 | 47715__SBML_DOTYSBML_DOT__peg_._2511 | -
rxn02303_c: Coproporphyrinogen:oxygen oxidoreductase(decarboxylating) | O2 + 2 H+ + CoproporphyrinogenIII <=> 2 H2O + 2 CO2 + ProtoporphyrinogenIX | cytosol | 1.3.3.3 | 47715__SBML_DOTYSBML_DOT__peg_._2655 | -
rxn00224_c: protoheme ferro-lyase (protoporphyrin-forming) | Protoporphyrin + Fe2+ <=> Heme + 2 H+ | cytosol | 4.99.1.1 | 47715__SBML_DOTYSBML_DOT__peg_._1376 | -
rxn02304_c: Protoporphyrinogen-IX:oxygen oxidoreductase | 6 H2O + 2 Protoporphyrin => 3 O2 + 2 ProtoporphyrinogenIX | cytosol | 1.3.3.4 | - | -
rxn05029_c: ATP:cobinamide Cobeta-adenosyltransferase | ATP + H+ + Cobinamide => Triphosphate + Adenosyl cobinamide | cytosol | 2.5.1.17 | - | -
rxn03536_c: Adenosyl cobinamide kinase | ATP + Adenosyl cobinamide => ADP + H+ + Adenosyl cobinamide phosphate | cytosol | 2.7.1.156 | - | -
rxn03537_c: Adenosyl cobinamide phosphate guanyltransferase | GTP + Adenosyl cobinamide phosphate => PPi + H+ + Adenosylcobinamide-GDP | cytosol | 2.7.7.62 | - | -
rxn03538_c: Adenosylcobalamin 5'-phosphate synthase | alpha-Ribazole + Adenosylcobinamide-GDP => H+ + GMP + Calomide | cytosol | 2.7.8.26 | - | -
rxn02897_c: Nicotinate-nucleotide:dimethylbenzimidazole phospho-D-ribosyltransferase | Nicotinate ribonucleotide + Dimethylbenzimidazole => H+ + Niacin + alpha-Ribazole 5'-phosphate | cytosol | 2.4.2.21 | - | -
rxn03150_c: alpha-ribazole 5-phosphate phosphatase | H2O + alpha-Ribazole 5'-phosphate => Phosphate + alpha-Ribazole | cytosol | 3.1.3.73 | - | -
rxn02288_c: Uroporphyrinogen-III carboxy-lyase | 4 CO2 + CoproporphyrinogenIII => 4 H+ + UroporphyrinogenIII | cytosol | 4.1.1.37 | - | -
rxn02287_c: S-Adenosyl-L-methionine:uroporphyrin-III C-methyltransferase | 2 S-Adenosyl-L-methionine + UroporphyrinogenIII => 2 S-Adenosyl-homocysteine + H+ + Precorrin 2 | cytosol | 2.1.1.107 | - | -
rxn02774_c: S-Adenosyl-L-methionine:uroporphyrin-III C-methyltransferase | NAD + Precorrin 2 => NADH + 2 H+ + Sirohydrochlorin | cytosol | 1.3.1.76 | - | -
rxn02056_c: S-Adenosyl-L-methionine:uroporphyrin-III C-methyltransferase | Sirohydrochlorin + Fe2+ => 2 H+ + Siroheme | cytosol | 4.99.1.4 | - | -